One subsystem of Path2Models BMID000000142409, a genome-scale metabolic model of Chlamydia psittaci WS/RT/E30: 14 reactions and 10 genes.
The model assigns no subsystems; reactions are grouped by the KEGG pathway of their KEGG reaction, so a group may be only a fragment of its pathway. Arrows are two-way because the pipeline did not curate directions.

- D-fructofuranose 1,6-bisphosphate(4-) ⇌ D-glyceraldehyde 3-phosphate + glycerone phosphate in the intracellular. D-fructose-1,6-bisphosphate D-glyceraldehyde-3-phosphate-lyase (glycerone-phosphate-forming) (EC 4.1.2.13), encoded by B601_0547.
- sedoheptulose 7-phosphate(2-) + D-glyceraldehyde 3-phosphate ⇌ D-xylulose 5-phosphate(2-) + D-ribose 5-phosphate in the intracellular. Sedoheptulose-7-phosphate:D-glyceraldehyde-3-phosphate glycolaldehyde transferase (EC 2.2.1.1), encoded by B601_0935.
- D-ribulose 5-phosphate(2-) ⇌ D-ribose 5-phosphate in the intracellular. D-ribose-5-phosphate aldose-ketose-isomerase (EC 5.3.1.20, 5.3.1.6), encoded by B601_0680.
- D-xylulose 5-phosphate(2-) ⇌ D-ribulose 5-phosphate(2-) in the intracellular. D-Ribulose-5-phosphate 3-epimerase (EC 5.1.3.1), encoded by B601_0606.
- CO(2) + D-ribulose 5-phosphate(2-) + NADPH ⇌ 6-phosphonatooxy-D-gluconate + NADP(+) in the intracellular. 6-phospho-D-gluconate:NADP+ 2-oxidoreductase (decarboxylating) (EC 1.1.1.-, 1.1.1.44), encoded by B601_0478.
- H2O + 6-O-phosphono-D-glucono-1,5-lactone ⇌ H(+) + 6-phosphonatooxy-D-gluconate in the intracellular. 6-Phospho-D-glucono-1,5-lactone lactonohydrolase (EC 3.1.1.31), encoded by B601_0594.
- H(+) + 6-O-phosphono-D-glucono-1,5-lactone + NADPH ⇌ NADP(+) + beta-D-glucose 6-phosphate(2-) in the intracellular. D-glucose-6-phosphate:NADP+ 1-oxidoreductase (EC 1.1.1.49), encoded by B601_0595.
- alpha-D-glucose 6-phosphate(2-) ⇌ beta-D-glucose 6-phosphate(2-) in the intracellular. alpha-D-Glucose 6-phosphate ketol-isomerase (EC 5.1.3.15, 5.3.1.9), encoded by B601_0784.
- D-xylulose 5-phosphate(2-) + D-erythrose 4-phosphate(2-) ⇌ D-glyceraldehyde 3-phosphate + beta-D-fructofuranose 6-phosphate(2-) in the intracellular. D-Fructose 6-phosphate:D-glyceraldehyde-3-phosphate glycolaldehyde transferase (EC 2.2.1.1), encoded by B601_0935.
- D-erythrose 4-phosphate(2-) + beta-D-fructofuranose 6-phosphate(2-) ⇌ sedoheptulose 7-phosphate(2-) + D-glyceraldehyde 3-phosphate in the intracellular. sedoheptulose-7-phosphate:D-glyceraldehyde-3-phosphate glyceronetransferase (EC 2.2.1.2), encoded by B601_0735.
- H(+) + D-fructofuranose 1,6-bisphosphate(4-) + ADP ⇌ ATP + beta-D-fructofuranose 6-phosphate(2-) in the intracellular. ATP:D-fructose-6-phosphate 1-phosphotransferase (EC 2.7.1.11), encoded by B601_0653.
- beta-D-fructofuranose 6-phosphate(2-) ⇌ alpha-D-glucose 6-phosphate(2-) in the intracellular. alpha-D-Glucose 6-phosphate ketol-isomerase (EC 5.3.1.9), encoded by B601_0784.
- H2O + D-fructofuranose 1,6-bisphosphate(4-) ⇌ beta-D-fructofuranose 6-phosphate(2-) + phosphate in the intracellular. D-Fructose-1,6-bisphosphate 1-phosphohydrolase (EC 3.1.3.11), encoded by B601_0653.
- H(+) + AMP + D-fructofuranose 1,6-bisphosphate(4-) ⇌ ADP + beta-D-fructofuranose 6-phosphate(2-) in the intracellular. ADP:D-fructose-6-phosphate 1-phosphotransferase (EC 2.7.1.146), encoded by B601_0653.

Genes: B601_0547, B601_0653, B601_0784, B601_0935, B601_0680, B601_0606, B601_0478, B601_0594, B601_0595, B601_0735

Subsystem: Pentose phosphate pathway